585528.11 (emmamglass/Gardnerella_Pangenome): Aminobenzoate degradation
Organism: Gardnerella vaginalis ATCC 14018 = JCM 11026
4 reactions and 5 genes.
The model file names no subsystems; reactions are grouped by the subsystem or pathway that their identifiers have in BiGG, VMH, KEGG or MetaCyc, so a group may be only a fragment of its pathway.
The model names genes by KEGG entries, such as pstg:E8M01_18255. These are probably homologs, not this organism's own genes.

- Nitrobenzol + NADPH + H+ <-> Nitrosobenzene + H2O + NADP in the cytosol. nitrosobenzene:NADP+ oxidoreductase (EC 1.7.1.-), encoded by ag:AAK26512.
- NADPH + H+ + Nitrosobenzene <-> N-Hydroxyarylamine + NADP in the cytosol. hydroxylaminobenzene:NADP+ oxidoreductase (EC 1.7.1.-), encoded by ag:AAK26512.
- Vanillin + H2O + NAD <-> Vanillate + NADH + 2 H+ in the cytosol. vanillin:NAD oxidoreductase (EC 1.2.1.67), encoded by pstg:E8M01_18255 or phr:C6569_00880.
- Benzamide + H2O -> Benzoate + NH3 in the cytosol. Acylamide aminohydrolase (EC 3.5.1.4), encoded by vei:Veis_0353 or lagg:B0E33_10030.